bg11-EX_photon_e:478.046-treatment_3h_34.5Context_Model (extrevaro/e-merlin): Transport, Outer Membrane Porin
Organism: an organism or community that the file does not name
19 reactions and 10 genes.
The model file names no subsystems; reactions are grouped by the subsystem or pathway that their identifiers have in BiGG, VMH, KEGG or MetaCyc, so a group may be only a fragment of its pathway.

1. CO2 transport via diffusion (extracellular to periplasm) (CO2tex)
   CO2 [extracellular space] <-> CO2 [periplasm]

2. Nitrate transport via diffusion (extracellular to periplasm) (NO3tex)
   Nitrate [extracellular space] <-> Nitrate [periplasm]

3. Potassium transport via diffusion (extracellular to periplasm) (Ktex)
   Potassium [extracellular space] <-> Potassium [periplasm]

4. Sulfate transport via diffusion (extracellular to periplasm) (SO4tex)
   Sulfate [extracellular space] <-> Sulfate [periplasm]
   Genes: SGL_RS15380

5. Phosphate transport via diffusion (extracellular to periplasm) (PItex)
   Phosphate [extracellular space] <-> Phosphate [periplasm]

6. Molybdate transport via diffusion (extracellular to periplasm) (MOBDtex)
   Molybdate [extracellular space] <-> Molybdate [periplasm]

7. Iron (III) transport via diffusion (extracellular to periplasm) (FE3tex)
   Iron (Fe3+) [extracellular space] <-> Iron (Fe3+) [periplasm]

8. Iron (II) transport via diffusion (extracellular to periplasm) (FE2tex)
   Fe2+ [extracellular space] <-> Fe2+ [periplasm]
   Genes: SGL_RS05125

9. Sodium transport via diffusion (extracellular to periplasm) (NAtex)
   Sodium [extracellular space] <-> Sodium [periplasm]

10. Manganese (Mn+2) transport via diffusion (extracellular to periplasm) (MNtex)
   Manganese [extracellular space] <-> Manganese [periplasm]

11. Magnesium (Mg+2) transport via diffusion (extracellular to periplasm) (MG2tex)
   Magnesium [extracellular space] <-> Magnesium [periplasm]
   Genes: SGL_RS16275 or SGL_RS16695

12. Oxygen transport via diffusion (extracellular to periplasm) (O2tex)
   O2 [extracellular space] <-> O2 [periplasm]

13. H2O transport via diffusion (extracellular to periplasm) (H2Otex)
   H2O [extracellular space] <-> H2O [periplasm]

14. Copper (Cu+2) transport via diffusion (extracellular to periplasm) (CU2tex)
   Copper [extracellular space] <-> Copper [periplasm]

15. Zinc (Zn+2) transport via diffusion (extracellular to periplasm) (Zn2tex)
   Zinc [extracellular space] <-> Zinc [periplasm]

16. Cobalt (Co+2) transport via diffusion (extracellular to periplasm) (COBALT2tex)
   Co2+ [extracellular space] <-> Co2+ [periplasm]

17. Calcium (Ca+2) transport via diffusion (extracellular to periplasm) (CA2tex), EC 3.6.3.8
   Calcium [extracellular space] <-> Calcium [periplasm]
   Genes: SGL_RS10015

18. Hydrogen transport via diffusion (extracellular to periplasm) (H2tex)
   Hydrogen [extracellular space] <-> Hydrogen [periplasm]
   Genes: SGL_RS09725 and SGL_RS09740 and SGL_RS09745 and SGL_RS09755 and SGL_RS09760

19. Proton transport via diffusion (extracellular to periplasm) (Htex)
   H+ [extracellular space] <-> H+ [periplasm]